Valine, leucine and isoleucine degradation in Yarrowia lipolytica
Subsystem of Genome-scale model of Yarrowia lipolytica W29 (yhong075-sketch/iyali26_gem), a genome-scale metabolic model of Yarrowia lipolytica. It holds 19 reactions and 16 genes.

reaction | equation | compartment | EC | gene rule | PMID
4-methyl-2-oxopentanoate dehydrogenase | NAD + CoA + 4-methyl-2-oxopentanoate => NADH + CO2 + 3-methylbutanoyl-CoA | mitochondria | 1.2.1.-, 1.2.4.4, 1.8.1.4, 2.3.1.- | YALI1_D11159g and YALI1_F07630g and YALI1_D26360g and YALI1_D30866g | -
3-methylbutanoyl-CoA dehydrogenase; | FAD + 3-methylbutanoyl-CoA => FADH2 + 3-methylcrotonyl-CoA | mitochondria | 1.3.8.4 | COBRAProtein982 | -
3-methylcrotonyl-CoA carboxylase | ATP + bicarbonate + 3-methylcrotonyl-CoA + H+_p+1 => phosphate + ADP + 3-methylglutaconyl-CoA | mitochondria | 6.4.1.4 | YALI1_B19217g | -
3-methylglutaconyl-CoA dehydratase | H2O + 3-methylglutaconyl-CoA => 3-hydroxy-3-methylglutaryl-CoA | mitochondria | 4.2.1.18 | - | -
3-methyl-2-oxopentanoate dehydrogenase | NAD + 3-methyl-2-oxobutanoate + CoA => NADH + CO2 + 2-methylpropanoyl-CoA | mitochondria | 1.2.1.-, 1.2.4.4, 1.8.1.4, 2.3.1.- | YALI1_D11159g and YALI1_F07630g and YALI1_D26360g and YALI1_D30866g | -
(S)3-methyl-2-oxopentanoate dehydrogenase | NAD + CoA + (S)-3-methyl-2-oxopentanoate + H+_p+1 => NADH + CO2 + (S)-2-methylbutanoyl-CoA | mitochondria | 1.2.1.-, 1.2.4.4, 1.8.1.4, 2.3.1.- | YALI1_D11159g and YALI1_F07630g and YALI1_D26360g and YALI1_D30866g | -
2-methylpropanoyl-CoA:(acceptor) 2,3-oxidoreductase | FAD [cytoplasm] + 2-Methylpropanoyl-CoA [cytoplasm] <=> FADH2 [mitochondria] + 2-Methylprop-2-enoyl-CoA [cytoplasm] | several | 1.3.8.7, 1.3.8.1, 1.3.8.5, 1.3.99.- | YALI1_D19252g | -
(S)-3-Hydroxyisobutyryl-CoA hydro-lyase | H2O + 2-Methylprop-2-enoyl-CoA => (S)-3-Hydroxyisobutyryl-CoA | cytoplasm | 4.2.1.17 | YALI1_B14044g | -
(S)-3-Hydroxyisobutyryl-CoA hydrolase | H2O + (S)-3-Hydroxyisobutyryl-CoA => H+_p+1 + CoA + (S)-3-Hydroxyisobutyrate | cytoplasm | 3.1.2.4 | - | -
3-Methylbutanoyl-CoA:(acceptor) 2,3-oxidoreductase | FAD + 3-Methylbutanoyl-CoA + 4 H+_p+1 => FADH2 + 3-Methylcrotonyl-CoA | cytoplasm | 1.3.8.7, 1.3.8.4, 1.3.99.3, 1.3.99.10 | COBRAProtein1003 | -
3-Hydroxy-2-methylpropanoate:NAD+ oxidoreductase | NAD + (S)-3-Hydroxyisobutyrate => H+_p+1 + NADH + (S)-Methylmalonate semialdehyde | cytoplasm | 1.1.1.31 | YALI1_F03883g | -
(S)-Methylmalonate semialdehyde:NAD+ oxidoreductase | H2O + NAD + (S)-Methylmalonate semialdehyde => NADH + Methylmalonate | cytoplasm | 1.2.1.3 | YALI1_B02194g or YALI1_C04093g or COBRAProtein147 or YALI1_F31215g | -
NO NAME | CoA + Methylmalonate => 3 H+_p+1 + H2O + (R)-Methylmalonyl-CoA | cytoplasm | - | - | -
(R)-Methylmalonyl-CoA CoA-carbonylmutase | (R)-Methylmalonyl-CoA => Succinyl-CoA | cytoplasm | 5.4.99.2 | - | -
(S)3-methyl-2-oxopentanoate | CoA + (S)-3-methyl-2-oxopentanoate => CO2 + m2057 | cytoplasm | 1.2.4.4, 1.8.1.4, 2.3.1.- | YALI1_D11159g and YALI1_F07630g and YALI1_D26360g and YALI1_D30866g | -
(S)-2-methylbutanoyl-CoA:acceptor 2,3-oxidoreductase | m2057 <=> m2058 | cytoplasm | 1.3.8.7, 1.3.8.1, 1.3.8.5 | YALI1_D19252g | -
(2S,3S)-3-Hydroxy-2-methylbutanoyl-CoA hydro-liase | H2O + m2058 => m2059 | cytoplasm | 4.2.1.17, 4.2.1.150 | COBRAProtein1058 | -
(2S,3S)-3-hydroxy-2-methylbutanoyl-CoA:NAD+ oxidoreductase | NAD + m2059 => NADH + m2060 | cytoplasm | 1.1.1.35 | - | -
Acetyl-CoA:propanoyl-CoA 2-C-acetyltransferase; 2-methylacetoacetyl-CoA thiolase | CoA + m2060 => acetyl-CoA + Propanoyl-CoA | cytoplasm | 2.3.1.16 | COBRAProtein1059 | -